One subsystem of Carnobacterium_maltaromaticum_S42_bc37_testmultiplegenomes (TheMEMOLab/SalmonMicrobialGenomeAtlas_SMGA), a genome-scale metabolic model of Carnobacterium maltaromaticum: 104 reactions and 26 genes.

1. diacylglycerol kinase (n-C12:0)
   1,2-Diacyl-sn-glycerol (didodecanoyl, n-C12:0) + ATP -> ADP + proton + 1,2-didodecanoyl-sn-glycerol 3-phosphate  (cytosol)
   Genes: Carnobacterium_maltaromaticum_S42_bc37__testmultiplegenomes.RAST.CDS.2070

2. CDP-diacylglycerol synthetase (n-C12:0), EC 2.7.7.41
   CTP + proton + 1,2-didodecanoyl-sn-glycerol 3-phosphate -> CDP-1,2-didodecanoylglycerol + Diphosphate  (cytosol)
   Genes: Carnobacterium_maltaromaticum_S42_bc37__testmultiplegenomes.RAST.CDS.2242

3. Phosphatidylglycerol synthase (n-C12:0), EC 2.7.8.5
   CDP-1,2-didodecanoylglycerol + Glycerol 3-phosphate -> CMP + proton + Phosphatidylglycerophosphate (didodecanoyl, n-C12:0)  (cytosol)
   Genes: Carnobacterium_maltaromaticum_S42_bc37__testmultiplegenomes.RAST.CDS.2453

4. diacylglycerol kinase (n-C14:0)
   1,2-Diacyl-sn-glycerol (ditetradecanoyl, n-C14:0) + ATP -> ADP + proton + 1,2-ditetradecanoyl-sn-glycerol 3-phosphate  (cytosol)
   Genes: Carnobacterium_maltaromaticum_S42_bc37__testmultiplegenomes.RAST.CDS.2070

5. CDP-diacylglycerol synthetase (n-C14:0), EC 2.7.7.41
   CTP + proton + 1,2-ditetradecanoyl-sn-glycerol 3-phosphate -> CDP-1,2-ditetradecanoylglycerol + Diphosphate  (cytosol)
   Genes: Carnobacterium_maltaromaticum_S42_bc37__testmultiplegenomes.RAST.CDS.2242

6. Phosphatidylglycerol synthase (n-C14:0)
   CDP-1,2-ditetradecanoylglycerol + Glycerol 3-phosphate -> CMP + proton + Phosphatidylglycerophosphate (ditetradecanoyl, n-C14:0)  (cytosol)
   Genes: Carnobacterium_maltaromaticum_S42_bc37__testmultiplegenomes.RAST.CDS.2453

7. diacylglycerol kinase (n-C14:1)
   1,2-Diacyl-sn-glycerol (ditetradec-7-enoyl, n-C14:1) + ATP -> ADP + proton + 1,2-ditetradec-7-enoyl-sn-glycerol 3-phosphate  (cytosol)
   Genes: Carnobacterium_maltaromaticum_S42_bc37__testmultiplegenomes.RAST.CDS.2070

8. CDP-diacylglycerol synthetase (n-C14:1), EC 2.7.7.41
   CTP + proton + 1,2-ditetradec-7-enoyl-sn-glycerol 3-phosphate -> CDP-1,2-ditetradec-7-enoylglycerol + Diphosphate  (cytosol)
   Genes: Carnobacterium_maltaromaticum_S42_bc37__testmultiplegenomes.RAST.CDS.2242

9. Phosphatidylglycerol synthase (n-C14:1)
   CDP-1,2-ditetradec-7-enoylglycerol + Glycerol 3-phosphate -> CMP + proton + Phosphatidylglycerophosphate (ditetradec-7-enoyl, n-C14:1)  (cytosol)
   Genes: Carnobacterium_maltaromaticum_S42_bc37__testmultiplegenomes.RAST.CDS.2453

10. diacylglycerol kinase (n-C16:0), EC 2.7.1.107
   1,2-Diacyl-sn-glycerol (dihexadecanoyl, n-C16:0) + ATP -> ADP + proton + 1,2-dihexadecanoyl-sn-glycerol 3-phosphate  (cytosol)
   Genes: Carnobacterium_maltaromaticum_S42_bc37__testmultiplegenomes.RAST.CDS.2070

11. CDP-diacylglycerol synthetase (n-C16:0), EC 2.7.7.41
   CTP + proton + 1,2-dihexadecanoyl-sn-glycerol 3-phosphate -> CDP-1,2-dihexadecanoylglycerol + Diphosphate  (cytosol)
   Genes: Carnobacterium_maltaromaticum_S42_bc37__testmultiplegenomes.RAST.CDS.2242

12. Phosphatidylglycerol synthase (n-C16:0), EC 2.7.8.5
   CDP-1,2-dihexadecanoylglycerol + Glycerol 3-phosphate -> CMP + proton + Phosphatidylglycerophosphate (dihexadecanoyl, n-C16:0)  (cytosol)
   Genes: Carnobacterium_maltaromaticum_S42_bc37__testmultiplegenomes.RAST.CDS.2453

13. diacylglycerol kinase (n-C16:1)
   1,2-Diacyl-sn-glycerol (dihexadec-9-enoyl, n-C16:1) + ATP -> ADP + proton + 1,2-dihexadec-9-enoyl-sn-glycerol 3-phosphate  (cytosol)
   Genes: Carnobacterium_maltaromaticum_S42_bc37__testmultiplegenomes.RAST.CDS.2070

14. CDP-diacylglycerol synthetase (n-C16:1), EC 2.7.7.41
   CTP + proton + 1,2-dihexadec-9-enoyl-sn-glycerol 3-phosphate -> CDP-1,2-dihexadec-9-enoylglycerol + Diphosphate  (cytosol)
   Genes: Carnobacterium_maltaromaticum_S42_bc37__testmultiplegenomes.RAST.CDS.2242

15. Phosphatidylglycerol synthase (n-C16:1), EC 2.7.8.5
   CDP-1,2-dihexadec-9-enoylglycerol + Glycerol 3-phosphate -> CMP + proton + Phosphatidylglycerophosphate (dihexadec-9-enoyl, n-C16:1)  (cytosol)
   Genes: Carnobacterium_maltaromaticum_S42_bc37__testmultiplegenomes.RAST.CDS.2453

16. diacylglycerol kinase (n-C18:0)
   1,2-Diacyl-sn-glycerol (dioctadecanoyl, n-C18:0) + ATP -> ADP + proton + 1,2-dioctadecanoyl-sn-glycerol 3-phosphate  (cytosol)
   Genes: Carnobacterium_maltaromaticum_S42_bc37__testmultiplegenomes.RAST.CDS.2070

17. CDP-diacylglycerol synthetase (n-C18:0), EC 2.7.7.41
   CTP + proton + 1,2-dioctadecanoyl-sn-glycerol 3-phosphate -> CDP-1,2-dioctadecanoylglycerol + Diphosphate  (cytosol)
   Genes: Carnobacterium_maltaromaticum_S42_bc37__testmultiplegenomes.RAST.CDS.2242

18. Phosphatidylglycerol synthase (n-C18:0), EC 2.7.8.5
   CDP-1,2-dioctadecanoylglycerol + Glycerol 3-phosphate -> CMP + proton + Phosphatidylglycerophosphate (dioctadecanoyl, n-C18:0)  (cytosol)
   Genes: Carnobacterium_maltaromaticum_S42_bc37__testmultiplegenomes.RAST.CDS.2453

19. phosphatidylglycerol phosphate phosphatase (n-C18:0), EC 3.1.3.27
   Water + Phosphatidylglycerophosphate (dioctadecanoyl, n-C18:0) -> Phosphatidylglycerol (dioctadecanoyl, n-C18:0) + hydrogenphosphate  (cytosol)

20. stearoyl-cardiolipin synthase
   2 Phosphatidylglycerol (dioctadecanoyl, n-C18:0) <-> cardiolipin (tetraoctadecanoyl, n-C18:0) + Glycerol  (cytosol)

21. Glycerol dehydrogenase, EC 1.1.1.6
   Glycerol + Nicotinamide adenine dinucleotide -> glycerone + proton + Nicotinamide adenine dinucleotide - reduced  (cytosol)
   Genes: Carnobacterium_maltaromaticum_S42_bc37__testmultiplegenomes.RAST.CDS.372 or Carnobacterium_maltaromaticum_S42_bc37__testmultiplegenomes.RAST.CDS.4208

22. Glycerol Kinase, EC 2.7.1.30
   ATP + Glycerol -> ADP + Glycerol 3-phosphate + proton  (cytosol)
   Genes: Carnobacterium_maltaromaticum_S42_bc37__testmultiplegenomes.RAST.CDS.73 or Carnobacterium_maltaromaticum_S42_bc37__testmultiplegenomes.RAST.CDS.72 or Carnobacterium_maltaromaticum_S42_bc37__testmultiplegenomes.RAST.CDS.1261

23. glycerol-3-phosphate acyltransferase (C12:0), EC 2.3.1.15
   Dodecanoyl-ACP (n-C12:0ACP) + Glycerol 3-phosphate -> 1-acyl-sn-glycerol 3-phosphate(2-) + acyl carrier protein  (cytosol)
   Genes: Carnobacterium_maltaromaticum_S42_bc37__testmultiplegenomes.RAST.CDS.2360 or Carnobacterium_maltaromaticum_S42_bc37__testmultiplegenomes.RAST.CDS.1745

24. Lysophospholipase L1 (2-acylglycerophosphotidate, n-C12:0)
   1-acyl-sn-glycerol 3-phosphate(2-) + Water -> laurate + Glycerol 3-phosphate + proton  (cytosol)
   Genes: Carnobacterium_maltaromaticum_S42_bc37__testmultiplegenomes.RAST.CDS.99

25. glycerol-3-phosphate acyltransferase (C14:1), EC 2.3.1.15
   Glycerol 3-phosphate + cis-tetradec-7-enoyl-[acyl-carrier protein] (n-C14:1) -> 1-tetradec-7-enoyl-sn-glycerol 3-phosphate + acyl carrier protein  (cytosol)
   Genes: Carnobacterium_maltaromaticum_S42_bc37__testmultiplegenomes.RAST.CDS.1745 or Carnobacterium_maltaromaticum_S42_bc37__testmultiplegenomes.RAST.CDS.2360

26. Lysophospholipase L1 (2-acylglycerophosphotidate, n-C14:1)
   1-tetradec-7-enoyl-sn-glycerol 3-phosphate + Water -> Glycerol 3-phosphate + proton + tetradecenoate (n-C14:1)  (cytosol)
   Genes: Carnobacterium_maltaromaticum_S42_bc37__testmultiplegenomes.RAST.CDS.99

27. glycerol-3-phosphate acyltransferase (C16:0), EC 2.3.1.15
   Glycerol 3-phosphate + Palmitoyl-ACP (n-C16:0ACP) -> 1-hexadecanoyl-sn-glycerol 3-phosphate + acyl carrier protein  (cytosol)
   Genes: Carnobacterium_maltaromaticum_S42_bc37__testmultiplegenomes.RAST.CDS.2360 or Carnobacterium_maltaromaticum_S42_bc37__testmultiplegenomes.RAST.CDS.1745

28. Lysophospholipase L1 (2-acylglycerophosphotidate, n-C16:0)
   1-hexadecanoyl-sn-glycerol 3-phosphate + Water -> Glycerol 3-phosphate + proton + Hexadecanoate (n-C16:0)  (cytosol)
   Genes: Carnobacterium_maltaromaticum_S42_bc37__testmultiplegenomes.RAST.CDS.99

29. Glycerol-3-Phosphate Dehydrogenase (NAD), EC 1.1.1.8, 1.1.1.94
   Glycerol 3-phosphate + Nicotinamide adenine dinucleotide <-> Dihydroxyacetone phosphate + proton + Nicotinamide adenine dinucleotide - reduced  (cytosol)
   Genes: Carnobacterium_maltaromaticum_S42_bc37__testmultiplegenomes.RAST.CDS.3049 or Carnobacterium_maltaromaticum_S42_bc37__testmultiplegenomes.RAST.CDS.3050

30. glycerol-3-phosphate dehydrogenase (NADP), EC 1.1.1.94
   Glycerol 3-phosphate + Nicotinamide adenine dinucleotide phosphate -> Dihydroxyacetone phosphate + proton + Nicotinamide adenine dinucleotide phosphate - reduced  (cytosol)
   Genes: Carnobacterium_maltaromaticum_S42_bc37__testmultiplegenomes.RAST.CDS.3049 or Carnobacterium_maltaromaticum_S42_bc37__testmultiplegenomes.RAST.CDS.3050

31. glycerol-3-phosphate dehydrogenase (ubiquinone-8)
   Glycerol 3-phosphate + Ubiquinone-8 -> Dihydroxyacetone phosphate + Ubiquinol-8  (cytosol)
   Genes: Carnobacterium_maltaromaticum_S42_bc37__testmultiplegenomes.RAST.CDS.1262

32. glycerol-3-phosphate dehydrogenase (menaquinone-8)
   Glycerol 3-phosphate + Menaquinone 8 -> Dihydroxyacetone phosphate + Menaquinol 8  (cytosol)
   Genes: Carnobacterium_maltaromaticum_S42_bc37__testmultiplegenomes.RAST.CDS.1262

33. glycerol-3-phosphate dehydrogenase (demethylmenaquinone-8), EC 1.1.99.5
   2-Demethylmenaquinone 8 + Glycerol 3-phosphate -> 2-Demethylmenaquinol 8 + Dihydroxyacetone phosphate  (cytosol)
   Genes: Carnobacterium_maltaromaticum_S42_bc37__testmultiplegenomes.RAST.CDS.1262

34. glycerol 3 phosphate dehydrogenase FAD
   Flavin adenine dinucleotide oxidized + Glycerol 3-phosphate -> Dihydroxyacetone phosphate + Flavin adenine dinucleotide reduced  (cytosol)
   Genes: Carnobacterium_maltaromaticum_S42_bc37__testmultiplegenomes.RAST.CDS.1262

35. glycerol 3 phosphate oxidase, EC 1.1.3.21
   Glycerol 3-phosphate + O2 -> Dihydroxyacetone phosphate + Hydrogen peroxide  (cytosol)
   Genes: Carnobacterium_maltaromaticum_S42_bc37__testmultiplegenomes.RAST.CDS.74

36. Phosphatidylglycerol synthase (n-C18:1), EC 2.7.8.5
   CDP-1,2-dioctadec-11-enoylglycerol + Glycerol 3-phosphate -> CMP + proton + Phosphatidylglycerophosphate (dioctadec-11-enoyl, n-C18:1)  (cytosol)
   Genes: Carnobacterium_maltaromaticum_S42_bc37__testmultiplegenomes.RAST.CDS.2453

37. anteisopentadecanoyl-CDPdiacylglycerolsn-glycerol-3-phosphate 3-phosphatidyltransferase
   CDP-1,2-dianteisopentadecanoylglycerol (12-methyl-tetradecanoyl, anteiso-C15) + Glycerol 3-phosphate -> CMP + proton + Phosphatidylglycerophosphate (12-methyl-tetradecanoyl, anteiso-C15)  (cytosol)
   Genes: Carnobacterium_maltaromaticum_S42_bc37__testmultiplegenomes.RAST.CDS.2453

38. anteisoheptadecanoyl-CDPdiacylglycerolsn-glycerol-3-phosphate 3-phosphatidyltransferase
   CDP-1,2-dianteisoheptadecanoylglycerol (14-methyl-hexadecanoyl, anteiso-C17) + Glycerol 3-phosphate -> CMP + proton + Phosphatidylglycerophosphate (14-methyl-hexadecanoyl, anteiso-C17)  (cytosol)
   Genes: Carnobacterium_maltaromaticum_S42_bc37__testmultiplegenomes.RAST.CDS.2453

39. isotetradecanoyl-CDPdiacylglycerolsn-glycerol-3-phosphate 3-phosphatidyltransferase
   CDP-1,2-diisotetradecanoylglycerol (12-methyl-tridecanoyl, iso-C14) + Glycerol 3-phosphate -> CMP + proton + Phosphatidylglycerophosphate (12-methyltridecanoyl, iso-C14)  (cytosol)
   Genes: Carnobacterium_maltaromaticum_S42_bc37__testmultiplegenomes.RAST.CDS.2453

40. isopentadecanoyl-CDPdiacylglycerolsn-glycerol-3-phosphate 3-phosphatidyltransferase
   CDP-1,2-diisopentadecanoylglycerol (13-methyl-tetradecanoyl, iso-C15) + Glycerol 3-phosphate -> CMP + proton + Phosphatidylglycerophosphate (13-methyltetradecanoyl, iso-C15)  (cytosol)
   Genes: Carnobacterium_maltaromaticum_S42_bc37__testmultiplegenomes.RAST.CDS.2453

41. isohexadecanoyl-CDPdiacylglycerolsn-glycerol-3-phosphate 3-phosphatidyltransferase
   CDP-1,2-diisohexadecanoylglycerol (14-methyl-pentadecanoyl, iso-C16) + Glycerol 3-phosphate -> CMP + proton + Phosphatidylglycerophosphate (14-methylpentadecanoyl, iso-C16)  (cytosol)
   Genes: Carnobacterium_maltaromaticum_S42_bc37__testmultiplegenomes.RAST.CDS.2453

42. isoheptadecanoyl-CDPdiacylglycerolsn-glycerol-3-phosphate 3-phosphatidyltransferase
   CDP-1,2-diisoheptadecanoylglycerol (15-methyl-hexadecanoyl, iso-C17) + Glycerol 3-phosphate -> CMP + proton + Phosphatidylglycerophosphate (15-methyl-hexadecanoyl, iso-C17)  (cytosol)
   Genes: Carnobacterium_maltaromaticum_S42_bc37__testmultiplegenomes.RAST.CDS.2453

43. hexadecanoyl-ACP[acyl-carrier-protein] transferase
   Coenzyme A + Palmitoyl-ACP (n-C16:0ACP) <-> acyl carrier protein + Palmitoyl-CoA (n-C16:0CoA)  (cytosol)
   Genes: Carnobacterium_maltaromaticum_S42_bc37__testmultiplegenomes.RAST.CDS.2357 or Carnobacterium_maltaromaticum_S42_bc37__testmultiplegenomes.RAST.CDS.2358

44. stearyl-ACP[acyl-carrier-protein] transferase
   Coenzyme A + Octadecanoyl-ACP (n-C18:0ACP) <-> acyl carrier protein + Stearoyl-CoA (n-C18:0CoA)  (cytosol)
   Genes: (Carnobacterium_maltaromaticum_S42_bc37__testmultiplegenomes.RAST.CDS.2358 or Carnobacterium_maltaromaticum_S42_bc37__testmultiplegenomes.RAST.CDS.2357) or Carnobacterium_maltaromaticum_S42_bc37__testmultiplegenomes.RAST.CDS.612

45. tetradecanoyl-ACP[acyl-carrier-protein] transferase
   Coenzyme A + Myristoyl-ACP (n-C14:0ACP) <-> acyl carrier protein + Tetradecanoyl-CoA (n-C14:0CoA)  (cytosol)
   Genes: Carnobacterium_maltaromaticum_S42_bc37__testmultiplegenomes.RAST.CDS.2357 or Carnobacterium_maltaromaticum_S42_bc37__testmultiplegenomes.RAST.CDS.2358

46. Phosphatidylserine syntase (n-C18:0), EC 2.7.8.8
   CDP-1,2-dioctadecanoylglycerol + L-serine -> CMP + proton + phosphatidylserine (dioctadecanoyl, n-C18:0)  (cytosol)

47. Phosphatidylserine decarboxylase (n-C18:0), EC 4.1.1.65
   proton + phosphatidylserine (dioctadecanoyl, n-C18:0) -> Carbon dioxide + phosphatidylethanolamine (dioctadecanoyl, n-C18:0)  (cytosol)

48. diacylglycerol kinase (n-C18:1)
   1,2-Diacyl-sn-glycerol (dioctadec-11-enoyl, n-C18:1) + ATP -> ADP + proton + 1,2-dioctadec-11-enoyl-sn-glycerol 3-phosphate  (cytosol)
   Genes: Carnobacterium_maltaromaticum_S42_bc37__testmultiplegenomes.RAST.CDS.2070

49. CDP-diacylglycerol synthetase (n-C18:1), EC 2.7.7.41
   CTP + proton + 1,2-dioctadec-11-enoyl-sn-glycerol 3-phosphate -> CDP-1,2-dioctadec-11-enoylglycerol + Diphosphate  (cytosol)
   Genes: Carnobacterium_maltaromaticum_S42_bc37__testmultiplegenomes.RAST.CDS.2242

50. Glycerophosphodiester Phosphodiesterase (Glycerophosphocholine), EC 3.1.4.2, 3.1.4.46
   sn-Glycero-3-phosphocholine + Water -> Choline + Glycerol 3-phosphate + proton  (cytosol)
   Genes: Carnobacterium_maltaromaticum_S42_bc37__testmultiplegenomes.RAST.CDS.3561 or Carnobacterium_maltaromaticum_S42_bc37__testmultiplegenomes.RAST.CDS.803 or Carnobacterium_maltaromaticum_S42_bc37__testmultiplegenomes.RAST.CDS.1982 or Carnobacterium_maltaromaticum_S42_bc37__testmultiplegenomes.RAST.CDS.2380 or Carnobacterium_maltaromaticum_S42_bc37__testmultiplegenomes.RAST.CDS.2379 or Carnobacterium_maltaromaticum_S42_bc37__testmultiplegenomes.RAST.CDS.3562

51. Glycerophosphodiester phosphodiesterase (Glycerophosphoserine), EC 3.1.4.46
   Glycerophosphoserine + Water -> Glycerol 3-phosphate + proton + L-serine  (cytosol)
   Genes: Carnobacterium_maltaromaticum_S42_bc37__testmultiplegenomes.RAST.CDS.803 or Carnobacterium_maltaromaticum_S42_bc37__testmultiplegenomes.RAST.CDS.3561 or Carnobacterium_maltaromaticum_S42_bc37__testmultiplegenomes.RAST.CDS.2380 or Carnobacterium_maltaromaticum_S42_bc37__testmultiplegenomes.RAST.CDS.3562 or Carnobacterium_maltaromaticum_S42_bc37__testmultiplegenomes.RAST.CDS.2379 or Carnobacterium_maltaromaticum_S42_bc37__testmultiplegenomes.RAST.CDS.1982

52. anteisoheptadecanoyl-Diacylglycerol kinase
   1,2-Dianteisoheptadecanoyl-sn-glycerol + ATP -> ADP + proton + 1,2-dianteisoheptadecanoyl-sn-glycerol 3-phosphate (14-methyl-hexadecanoyl, anteiso-C17)  (cytosol)
   Genes: Carnobacterium_maltaromaticum_S42_bc37__testmultiplegenomes.RAST.CDS.2070

53. anteisoheptadecanoyl-phosphatidate cytidylyltransferase
   CTP + proton + 1,2-dianteisoheptadecanoyl-sn-glycerol 3-phosphate (14-methyl-hexadecanoyl, anteiso-C17) -> CDP-1,2-dianteisoheptadecanoylglycerol (14-methyl-hexadecanoyl, anteiso-C17) + Diphosphate  (cytosol)
   Genes: Carnobacterium_maltaromaticum_S42_bc37__testmultiplegenomes.RAST.CDS.2242

54. anteisopentadecanoyl-Diacylglycerol kinase
   1,2-Dianteisopentadecanoyl-sn-glycerol + ATP -> ADP + proton + 1,2-dianteisopentadecanoyl-sn-glycerol 3-phosphate (12-methyl-tetradecanoyl, anteiso-C15)  (cytosol)
   Genes: Carnobacterium_maltaromaticum_S42_bc37__testmultiplegenomes.RAST.CDS.2070

55. anteisopentadecanoyl-phosphatidate cytidylyltransferase
   CTP + proton + 1,2-dianteisopentadecanoyl-sn-glycerol 3-phosphate (12-methyl-tetradecanoyl, anteiso-C15) -> CDP-1,2-dianteisopentadecanoylglycerol (12-methyl-tetradecanoyl, anteiso-C15) + Diphosphate  (cytosol)
   Genes: Carnobacterium_maltaromaticum_S42_bc37__testmultiplegenomes.RAST.CDS.2242

56. isoheptadecanoyl-Diacylglycerol kinase
   1,2-Diisoheptadecanoyl-sn-glycerol + ATP -> ADP + proton + 1,2-diisoheptadecanoyl-sn-glycerol 3-phosphate (15-methyl-hexadecanoyl, iso-C17)  (cytosol)
   Genes: Carnobacterium_maltaromaticum_S42_bc37__testmultiplegenomes.RAST.CDS.2070

57. isoheptadecanoyl-phosphatidate cytidylyltransferase
   CTP + proton + 1,2-diisoheptadecanoyl-sn-glycerol 3-phosphate (15-methyl-hexadecanoyl, iso-C17) -> CDP-1,2-diisoheptadecanoylglycerol (15-methyl-hexadecanoyl, iso-C17) + Diphosphate  (cytosol)
   Genes: Carnobacterium_maltaromaticum_S42_bc37__testmultiplegenomes.RAST.CDS.2242

58. isohexadecanoyl-Diacylglycerol kinase
   1,2-Diisohexadecanoyl-sn-glycerol + ATP -> ADP + proton + 1,2-diisohexadecanoyl-sn-glycerol 3-phosphate (14-methyl-pentadecanoyl, iso-C16)  (cytosol)
   Genes: Carnobacterium_maltaromaticum_S42_bc37__testmultiplegenomes.RAST.CDS.2070

59. isohexadecanoyl-phosphatidate cytidylyltransferase
   CTP + proton + 1,2-diisohexadecanoyl-sn-glycerol 3-phosphate (14-methyl-pentadecanoyl, iso-C16) -> CDP-1,2-diisohexadecanoylglycerol (14-methyl-pentadecanoyl, iso-C16) + Diphosphate  (cytosol)
   Genes: Carnobacterium_maltaromaticum_S42_bc37__testmultiplegenomes.RAST.CDS.2242

60. isopentadecanoyl-Diacylglycerol kinase
   1,2-Diisopentadecanoyl-sn-glycerol + ATP -> ADP + proton + 1,2-diisopentadecanoyl-sn-glycerol 3-phosphate (13-methyl-tetradecanoyl, iso-C15)  (cytosol)
   Genes: Carnobacterium_maltaromaticum_S42_bc37__testmultiplegenomes.RAST.CDS.2070

61. isopentadecanoyl-phosphatidate cytidylyltransferase
   CTP + proton + 1,2-diisopentadecanoyl-sn-glycerol 3-phosphate (13-methyl-tetradecanoyl, iso-C15) -> CDP-1,2-diisopentadecanoylglycerol (13-methyl-tetradecanoyl, iso-C15) + Diphosphate  (cytosol)
   Genes: Carnobacterium_maltaromaticum_S42_bc37__testmultiplegenomes.RAST.CDS.2242

62. isotetradecanoyl-Diacylglycerol kinase
   1,2-Diisotetradecanoyl-sn-glycerol + ATP -> ADP + proton + 1,2-diisotetradecanoyl-sn-glycerol 3-phosphate (12-methyl-tridecanoyl, iso-C14)  (cytosol)
   Genes: Carnobacterium_maltaromaticum_S42_bc37__testmultiplegenomes.RAST.CDS.2070

63. isotetradecanoyl-phosphatidate cytidylyltransferase
   CTP + proton + 1,2-diisotetradecanoyl-sn-glycerol 3-phosphate (12-methyl-tridecanoyl, iso-C14) -> CDP-1,2-diisotetradecanoylglycerol (12-methyl-tridecanoyl, iso-C14) + Diphosphate  (cytosol)
   Genes: Carnobacterium_maltaromaticum_S42_bc37__testmultiplegenomes.RAST.CDS.2242

64. Lysophospholipase L1 (2-acylglycerophosphotidate, n-C14:0)
   1-tetradecanoyl-sn-glycerol 3-phosphate + Water -> Glycerol 3-phosphate + proton + tetradecanoate (n-C14:0)  (cytosol)
   Genes: Carnobacterium_maltaromaticum_S42_bc37__testmultiplegenomes.RAST.CDS.99

65. Lysophospholipase L1 (2-acylglycerophosphotidate, n-C16:1)
   1-hexadec-9-enoyl-sn-glycerol 3-phosphate + Water -> Glycerol 3-phosphate + proton + Hexadecenoate (n-C16:1)  (cytosol)
   Genes: Carnobacterium_maltaromaticum_S42_bc37__testmultiplegenomes.RAST.CDS.99

66. Lysophospholipase L1 (2-acylglycerophosphotidate, n-C18:0)
   1-octadecanoyl-sn-glycerol 3-phosphate + Water -> Glycerol 3-phosphate + proton + octadecanoate (n-C18:0)  (cytosol)
   Genes: Carnobacterium_maltaromaticum_S42_bc37__testmultiplegenomes.RAST.CDS.99

67. Lysophospholipase L1 (2-acylglycerophosphotidate, n-C18:1)
   1-octadec-11-enoyl-sn-glycerol 3-phosphate + Water -> Glycerol 3-phosphate + proton + octadecenoate (n-C18:1)  (cytosol)
   Genes: Carnobacterium_maltaromaticum_S42_bc37__testmultiplegenomes.RAST.CDS.99

68. Lysophospholipase L1 (2-acylglycerophosphoethanolamine, n-C12:0)
   1-Acyl-sn-glycero-3-phosphoethanolamine (n-C12:0) + Water -> laurate + sn-Glycero-3-phosphoethanolamine + proton  (cytosol)
   Genes: Carnobacterium_maltaromaticum_S42_bc37__testmultiplegenomes.RAST.CDS.99

69. Glycerophosphodiester phosphodiesterase (Glycerophosphoethanolamine), EC 3.1.4.2, 3.1.4.46
   sn-Glycero-3-phosphoethanolamine + Water -> Ethanolamine + Glycerol 3-phosphate + proton  (cytosol)
   Genes: Carnobacterium_maltaromaticum_S42_bc37__testmultiplegenomes.RAST.CDS.3561 or Carnobacterium_maltaromaticum_S42_bc37__testmultiplegenomes.RAST.CDS.803 or Carnobacterium_maltaromaticum_S42_bc37__testmultiplegenomes.RAST.CDS.1982 or Carnobacterium_maltaromaticum_S42_bc37__testmultiplegenomes.RAST.CDS.2380 or Carnobacterium_maltaromaticum_S42_bc37__testmultiplegenomes.RAST.CDS.3562 or Carnobacterium_maltaromaticum_S42_bc37__testmultiplegenomes.RAST.CDS.2379

70. Lysophospholipase L1 (2-acylglycerophosphoethanolamine, n-C14:0)
   1-Acyl-sn-glycero-3-phosphoethanolamine (n-C14:0) + Water -> sn-Glycero-3-phosphoethanolamine + proton + tetradecanoate (n-C14:0)  (cytosol)
   Genes: Carnobacterium_maltaromaticum_S42_bc37__testmultiplegenomes.RAST.CDS.99

71. Lysophospholipase L1 (2-acylglycerophosphoethanolamine, n-C14:1)
   1-Acyl-sn-glycero-3-phosphoethanolamine (n-C14:1) + Water -> sn-Glycero-3-phosphoethanolamine + proton + tetradecenoate (n-C14:1)  (cytosol)
   Genes: Carnobacterium_maltaromaticum_S42_bc37__testmultiplegenomes.RAST.CDS.99

72. Lysophospholipase L1 (2-acylglycerophosphoethanolamine, n-C16:0)
   1-Acyl-sn-glycero-3-phosphoethanolamine (n-C16:0) + Water -> sn-Glycero-3-phosphoethanolamine + proton + Hexadecanoate (n-C16:0)  (cytosol)
   Genes: Carnobacterium_maltaromaticum_S42_bc37__testmultiplegenomes.RAST.CDS.99

73. Lysophospholipase L1 (2-acylglycerophosphoethanolamine, n-C16:1)
   1-Acyl-sn-glycero-3-phosphoethanolamine (n-C16:1) + Water -> sn-Glycero-3-phosphoethanolamine + proton + Hexadecenoate (n-C16:1)  (cytosol)
   Genes: Carnobacterium_maltaromaticum_S42_bc37__testmultiplegenomes.RAST.CDS.99

74. Lysophospholipase L1 (2-acylglycerophosphoglycerol, n-C12:0)
   1-Acyl-sn-glycero-3-phosphoglycerol (n-C12:0) + Water -> laurate + Glycerophosphoglycerol + proton  (cytosol)
   Genes: Carnobacterium_maltaromaticum_S42_bc37__testmultiplegenomes.RAST.CDS.99

75. Glycerophosphodiester phosphodiesterase (Glycerophosphoglycerol), EC 3.1.4.46
   Glycerophosphoglycerol + Water -> Glycerol 3-phosphate + Glycerol + proton  (cytosol)
   Genes: Carnobacterium_maltaromaticum_S42_bc37__testmultiplegenomes.RAST.CDS.803 or Carnobacterium_maltaromaticum_S42_bc37__testmultiplegenomes.RAST.CDS.3561 or Carnobacterium_maltaromaticum_S42_bc37__testmultiplegenomes.RAST.CDS.2380 or Carnobacterium_maltaromaticum_S42_bc37__testmultiplegenomes.RAST.CDS.2379 or Carnobacterium_maltaromaticum_S42_bc37__testmultiplegenomes.RAST.CDS.3562 or Carnobacterium_maltaromaticum_S42_bc37__testmultiplegenomes.RAST.CDS.1982

76. Lysophospholipase L1 (2-acylglycerophosphoglycerol, n-C14:0)
   1-Acyl-sn-glycero-3-phosphoglycerol (n-C14:0) + Water -> Glycerophosphoglycerol + proton + tetradecanoate (n-C14:0)  (cytosol)
   Genes: Carnobacterium_maltaromaticum_S42_bc37__testmultiplegenomes.RAST.CDS.99

77. Lysophospholipase L1 (2-acylglycerophosphoglycerol, n-C14:1)
   1-Acyl-sn-glycero-3-phosphoglycerol (n-C14:1) + Water -> Glycerophosphoglycerol + proton + tetradecenoate (n-C14:1)  (cytosol)
   Genes: Carnobacterium_maltaromaticum_S42_bc37__testmultiplegenomes.RAST.CDS.99

78. Lysophospholipase L1 (2-acylglycerophosphoglycerol, n-C16:0)
   1-Acyl-sn-glycero-3-phosphoglycerol (n-C16:0) + Water -> Glycerophosphoglycerol + proton + Hexadecanoate (n-C16:0)  (cytosol)
   Genes: Carnobacterium_maltaromaticum_S42_bc37__testmultiplegenomes.RAST.CDS.99

79. Lysophospholipase L1 (2-acylglycerophosphoglycerol, n-C16:1)
   1-Acyl-sn-glycero-3-phosphoglycerol (n-C16:1) + Water -> Glycerophosphoglycerol + proton + Hexadecenoate (n-C16:1)  (cytosol)
   Genes: Carnobacterium_maltaromaticum_S42_bc37__testmultiplegenomes.RAST.CDS.99

80. Lysophospholipase L1 (2-acylglycerophosphoglycerol, n-C18:0)
   1-Acyl-sn-glycero-3-phosphoglycerol (n-C18:0) + Water -> Glycerophosphoglycerol + proton + octadecanoate (n-C18:0)  (cytosol)
   Genes: Carnobacterium_maltaromaticum_S42_bc37__testmultiplegenomes.RAST.CDS.99

81. Lysophospholipase L1 (2-acylglycerophosphoglycerol, n-C18:1)
   1-Acyl-sn-glycero-3-phosphoglycerol (n-C18:1) + Water -> Glycerophosphoglycerol + proton + octadecenoate (n-C18:1)  (cytosol)
   Genes: Carnobacterium_maltaromaticum_S42_bc37__testmultiplegenomes.RAST.CDS.99

82. Lysophospholipase L2 (2-acylglycerophosphotidate, n-C12:0), EC 3.1.1.5
   2-dodecanoyl-sn-glycerol 3-phosphate + Water -> laurate + Glycerol 3-phosphate + 2 proton  (cytosol)
   Genes: Carnobacterium_maltaromaticum_S42_bc37__testmultiplegenomes.RAST.CDS.99

83. Lysophospholipase L2 (2-acylglycerophosphotidate, n-C14:0), EC 3.1.1.5
   2-tetradecanoyl-sn-glycerol 3-phosphate + Water -> Glycerol 3-phosphate + 2 proton + tetradecanoate (n-C14:0)  (cytosol)
   Genes: Carnobacterium_maltaromaticum_S42_bc37__testmultiplegenomes.RAST.CDS.99

84. Lysophospholipase L2 (2-acylglycerophosphotidate, n-C14:1), EC 3.1.1.5
   2-tetradec-7-enoyl-sn-glycerol 3-phosphate + Water -> Glycerol 3-phosphate + 2 proton + tetradecenoate (n-C14:1)  (cytosol)
   Genes: Carnobacterium_maltaromaticum_S42_bc37__testmultiplegenomes.RAST.CDS.99

85. Lysophospholipase L2 (2-acylglycerophosphotidate, n-C16:0), EC 3.1.1.5
   2-hexadecanoyl-sn-glycerol 3-phosphate + Water -> Glycerol 3-phosphate + 2 proton + Hexadecanoate (n-C16:0)  (cytosol)
   Genes: Carnobacterium_maltaromaticum_S42_bc37__testmultiplegenomes.RAST.CDS.99

86. Lysophospholipase L2 (2-acylglycerophosphotidate, n-C16:1)
   2-hexadec-9-enoyl-sn-glycerol 3-phosphate + Water -> Glycerol 3-phosphate + 2 proton + Hexadecenoate (n-C16:1)  (cytosol)
   Genes: Carnobacterium_maltaromaticum_S42_bc37__testmultiplegenomes.RAST.CDS.99

87. Lysophospholipase L2 (2-acylglycerophosphotidate, n-C18:0), EC 3.1.1.5
   2-octadecanoyl-sn-glycerol 3-phosphate + Water -> Glycerol 3-phosphate + 2 proton + octadecanoate (n-C18:0)  (cytosol)
   Genes: Carnobacterium_maltaromaticum_S42_bc37__testmultiplegenomes.RAST.CDS.99

88. Lysophospholipase L2 (2-acylglycerophosphotidate, n-C18:1)
   2-octadec-11-enoyl-sn-glycerol 3-phosphate + Water -> Glycerol 3-phosphate + 2 proton + octadecenoate (n-C18:1)  (cytosol)
   Genes: Carnobacterium_maltaromaticum_S42_bc37__testmultiplegenomes.RAST.CDS.99

89. Lysophospholipase L2 (2-acylglycerophosphoethanolamine, n-C12:0)
   2-Acyl-sn-glycero-3-phosphoethanolamine (n-C12:0) + Water -> laurate + sn-Glycero-3-phosphoethanolamine + proton  (cytosol)
   Genes: Carnobacterium_maltaromaticum_S42_bc37__testmultiplegenomes.RAST.CDS.99

90. Lysophospholipase L2 (2-acylglycerophosphoethanolamine, n-C14:0)
   2-Acyl-sn-glycero-3-phosphoethanolamine (n-C14:0) + Water -> sn-Glycero-3-phosphoethanolamine + proton + tetradecanoate (n-C14:0)  (cytosol)
   Genes: Carnobacterium_maltaromaticum_S42_bc37__testmultiplegenomes.RAST.CDS.99

91. Lysophospholipase L2 (2-acylglycerophosphoethanolamine, n-C14:1)
   2-Acyl-sn-glycero-3-phosphoethanolamine (n-C14:1) + Water -> sn-Glycero-3-phosphoethanolamine + proton + tetradecenoate (n-C14:1)  (cytosol)
   Genes: Carnobacterium_maltaromaticum_S42_bc37__testmultiplegenomes.RAST.CDS.99

92. Lysophospholipase L2 (2-acylglycerophosphoethanolamine, n-C16:0), EC 3.1.1.5
   2-Acyl-sn-glycero-3-phosphoethanolamine (n-C16:0) + Water -> sn-Glycero-3-phosphoethanolamine + proton + Hexadecanoate (n-C16:0)  (cytosol)
   Genes: Carnobacterium_maltaromaticum_S42_bc37__testmultiplegenomes.RAST.CDS.99

93. Lysophospholipase L2 (2-acylglycerophosphoethanolamine, n-C16:1)
   2-Acyl-sn-glycero-3-phosphoethanolamine (n-C16:1) + Water -> sn-Glycero-3-phosphoethanolamine + proton + Hexadecenoate (n-C16:1)  (cytosol)
   Genes: Carnobacterium_maltaromaticum_S42_bc37__testmultiplegenomes.RAST.CDS.99

94. Lysophospholipase L2 (2-acylglycerophosphoethanolamine, n-C18:0), EC 3.1.1.5
   2-Acyl-sn-glycero-3-phosphoethanolamine (n-C18:0) + Water -> sn-Glycero-3-phosphoethanolamine + proton + octadecanoate (n-C18:0)  (cytosol)
   Genes: Carnobacterium_maltaromaticum_S42_bc37__testmultiplegenomes.RAST.CDS.99

95. Lysophospholipase L2 (2-acylglycerophosphoethanolamine, n-C18:1)
   2-Acyl-sn-glycero-3-phosphoethanolamine (n-C18:1) + Water -> sn-Glycero-3-phosphoethanolamine + proton + octadecenoate (n-C18:1)  (cytosol)
   Genes: Carnobacterium_maltaromaticum_S42_bc37__testmultiplegenomes.RAST.CDS.99

96. Lysophospholipase L2 (2-acylglycerophosphoglycerol, n-C12:0)
   2-Acyl-sn-glycero-3-phosphoglycerol (n-C12:0) + Water -> laurate + Glycerophosphoglycerol + proton  (cytosol)
   Genes: Carnobacterium_maltaromaticum_S42_bc37__testmultiplegenomes.RAST.CDS.99

97. Lysophospholipase L2 (2-acylglycerophosphoglycerol, n-C14:0)
   2-Acyl-sn-glycero-3-phosphoglycerol (n-C14:0) + Water -> Glycerophosphoglycerol + proton + tetradecanoate (n-C14:0)  (cytosol)
   Genes: Carnobacterium_maltaromaticum_S42_bc37__testmultiplegenomes.RAST.CDS.99

98. Lysophospholipase L2 (2-acylglycerophosphoglycerol, n-C14:1)
   2-Acyl-sn-glycero-3-phosphoglycerol (n-C14:1) + Water -> Glycerophosphoglycerol + proton + tetradecenoate (n-C14:1)  (cytosol)
   Genes: Carnobacterium_maltaromaticum_S42_bc37__testmultiplegenomes.RAST.CDS.99

99. Lysophospholipase L2 (2-acylglycerophosphoglycerol, n-C16:0)
   2-Acyl-sn-glycero-3-phosphoglycerol (n-C16:0) + Water -> Glycerophosphoglycerol + proton + Hexadecanoate (n-C16:0)  (cytosol)
   Genes: Carnobacterium_maltaromaticum_S42_bc37__testmultiplegenomes.RAST.CDS.99

100. Lysophospholipase L2 (2-acylglycerophosphoglycerol, n-C16:1)
   2-Acyl-sn-glycero-3-phosphoglycerol (n-C16:1) + Water -> Glycerophosphoglycerol + proton + Hexadecenoate (n-C16:1)  (cytosol)
   Genes: Carnobacterium_maltaromaticum_S42_bc37__testmultiplegenomes.RAST.CDS.99

101. Lysophospholipase L2 (2-acylglycerophosphoglycerol, n-C18:0)
   2-Acyl-sn-glycero-3-phosphoglycerol (n-C18:0) + Water -> Glycerophosphoglycerol + proton + octadecanoate (n-C18:0)  (cytosol)
   Genes: Carnobacterium_maltaromaticum_S42_bc37__testmultiplegenomes.RAST.CDS.99

102. Lysophospholipase L2 (2-acylglycerophosphoglycerol, n-C18:1)
   2-Acyl-sn-glycero-3-phosphoglycerol (n-C18:1) + Water -> Glycerophosphoglycerol + proton + octadecenoate (n-C18:1)  (cytosol)
   Genes: Carnobacterium_maltaromaticum_S42_bc37__testmultiplegenomes.RAST.CDS.99

103. Malonyl-ACP synthase
   Acetoacetyl-ACP + Carbon dioxide + Coenzyme A -> Acetyl-CoA + proton + Malonyl-[acyl-carrier protein]  (cytosol)
   Genes: Carnobacterium_maltaromaticum_S42_bc37__testmultiplegenomes.RAST.CDS.2361

104. apolipoprotein N acyl transferase
   Acetyl-CoA + Water + 2,3,4,5-Tetrahydrodipicolinate <-> N Acetyl L 2 amino 6 oxopimelate + Coenzyme A  (cytosol)
   Genes: Carnobacterium_maltaromaticum_S42_bc37__testmultiplegenomes.RAST.CDS.2546

Subsystem: Glycerophospholipid metabolism